One subsystem of P1_G5 (Mvgnu/glyclact), a genome-scale metabolic model of an organism or community that the file does not name: 150 reactions and 176 genes.
The model file names no subsystems; reactions are grouped by the subsystem or pathway that their identifiers have in BiGG, VMH, KEGG or MetaCyc, so a group may be only a fragment of its pathway.

reaction | equation | compartment | EC | gene rule | PMID
2 Phosphoglycolate transport inout via proton symport | 2-Phosphoglycolate [extracellular space] + H+ [extracellular space] <-> 2-Phosphoglycolate [cytosol] + H+ [cytosol] | several | - | - | -
N-Acetyl-D-glucosamine transport via PEP:Pyr PTS | N-Acetyl-D-glucosamine [extracellular space] + Phosphoenolpyruvate [cytosol] -> N-Acetyl-D-glucosamine 6-phosphate [cytosol] + Pyruvate [cytosol] | several | - | IMGEGHBA_01163 or IMGEGHBA_02526 | -
Galactose transport via PTS | D-Galactose [extracellular space] + Phosphoenolpyruvate [cytosol] <-> D-Galactose 6-phosphate [cytosol] + Pyruvate [cytosol] | several | - | IMGEGHBA_01163 | -
Dipeptide transport via ABC system ala-gln | Ala-Gln [extracellular space] + ATP [cytosol] + H2O [cytosol] -> ADP [cytosol] + Ala-Gln [cytosol] + H+ [cytosol] + Phosphate [cytosol] | several | - | - | -
Dipeptide transport via ABC system ala-gly | L-alanylglycine [extracellular space] + ATP [cytosol] + H2O [cytosol] -> ADP [cytosol] + L-alanylglycine [cytosol] + H+ [cytosol] + Phosphate [cytosol] | several | - | - | -
Dipeptide transport via ABC system ala-his | Ala-His [extracellular space] + ATP [cytosol] + H2O [cytosol] -> ADP [cytosol] + Ala-His [cytosol] + H+ [cytosol] + Phosphate [cytosol] | several | - | - | -
Dipeptide transport via ABC system ala-leu | Ala-Leu [extracellular space] + ATP [cytosol] + H2O [cytosol] -> ADP [cytosol] + Ala-Leu [cytosol] + H+ [cytosol] + Phosphate [cytosol] | several | - | - | -
Dipeptide transport via ABC system ala-thr | Ala-L-Thr-L [extracellular space] + ATP [cytosol] + H2O [cytosol] -> ADP [cytosol] + Ala-L-Thr-L [cytosol] + H+ [cytosol] + Phosphate [cytosol] | several | - | - | -
L-alanine transport via ABC system | L-Alanine [extracellular space] + ATP [cytosol] + H2O [cytosol] -> ADP [cytosol] + L-Alanine [cytosol] + H+ [cytosol] + Phosphate [cytosol] | several | - | IMGEGHBA_02098 or IMGEGHBA_03149 or IMGEGHBA_03722 or (IMGEGHBA_02876 and IMGEGHBA_04025) | -
Arbutin transport via PEPPyr PTS | Arbutin [extracellular space] + Phosphoenolpyruvate [cytosol] -> Arbutin 6-phosphate [cytosol] + Pyruvate [cytosol] | several | - | IMGEGHBA_01163 or IMGEGHBA_02526 | -
L-arabinose transport via ABC system | L-Arabinose [extracellular space] + ATP [cytosol] + H2O [cytosol] -> ADP [cytosol] + L-Arabinose [cytosol] + H+ [cytosol] + Phosphate [cytosol] | several | 3.6.3.17 | IMGEGHBA_02082 and IMGEGHBA_03259 | -
L-arabinose transport via proton symport | L-Arabinose [extracellular space] + H+ [extracellular space] -> L-Arabinose [cytosol] + H+ [cytosol] | several | - | IMGEGHBA_01748 or IMGEGHBA_02229 | -
L-ascorbate transport via PEP:Pyr PTS | L-Ascorbate [extracellular space] + Phosphoenolpyruvate [cytosol] -> L-ascorbate-6-phosphate [cytosol] + Pyruvate [cytosol] | several | - | IMGEGHBA_01163 | -
L asparagine reversible transport via proton symport | L-Asparagine [extracellular space] + H+ [extracellular space] -> L-Asparagine [cytosol] + H+ [cytosol] | several | - | IMGEGHBA_03635 | -
L-aspartate transport via ABC system | L-Aspartate [extracellular space] + ATP [cytosol] + H2O [cytosol] -> ADP [cytosol] + L-Aspartate [cytosol] + H+ [cytosol] + Phosphate [cytosol] | several | 3.6.3.21 | IMGEGHBA_02098 or IMGEGHBA_03149 or IMGEGHBA_03722 or (IMGEGHBA_02098 and IMGEGHBA_03149) | -
L aspartate reversible transport via proton symport | L-Aspartate [extracellular space] + H+ [extracellular space] -> L-Aspartate [cytosol] + H+ [cytosol] | several | - | IMGEGHBA_03635 | -
Biotin ABC transporter | ATP [cytosol] + Biotin [extracellular space] + H2O [cytosol] -> ADP [cytosol] + Biotin [cytosol] + H+ [cytosol] + Phosphate [cytosol] | several | - | IMGEGHBA_02508 and IMGEGHBA_02721 | -
Cadmium transport out via ABC system | ATP [cytosol] + Cadmium [cytosol] + H2O [cytosol] -> ADP [cytosol] + Cadmium [extracellular space] + H+ [cytosol] + Phosphate [cytosol] | several | 3.6.3.3, 3.6.3.46 | IMGEGHBA_03191 | -
Choline transport via ABC system | ATP [cytosol] + Choline [extracellular space] + H2O [cytosol] -> ADP [cytosol] + Choline [cytosol] + H+ [cytosol] + Phosphate [cytosol] | several | - | IMGEGHBA_01320 | -
Citrulline reversible transport via proton symport | L-Citrulline [extracellular space] + H+ [extracellular space] -> L-Citrulline [cytosol] + H+ [cytosol] | several | - | - | -
CMP transport inout via proton symport | CMP [extracellular space] + H+ [extracellular space] -> CMP [cytosol] + H+ [cytosol] | several | - | - | -
Chromate transport out via proton antiport | Chromate [cytosol] + H+ [extracellular space] -> Chromate [extracellular space] + H+ [cytosol] | several | - | - | -
L-cysteine transport via ABC system | ATP [cytosol] + L-Cysteine [extracellular space] + H2O [cytosol] -> ADP [cytosol] + L-Cysteine [cytosol] + H+ [cytosol] + Phosphate [cytosol] | several | 3.6.3.21 | IMGEGHBA_02098 or IMGEGHBA_03149 or IMGEGHBA_03722 or (IMGEGHBA_02951 and IMGEGHBA_03149 and IMGEGHBA_04394) | -
Major Facilitator(MFS) TCDB:2.A.1.14.6 | Chloride [extracellular space] <-> Chloride [cytosol] | several | - | IMGEGHBA_01050 | -
D-alanine transport via proton symport | D-Alanine [extracellular space] + H+ [extracellular space] -> D-Alanine [cytosol] + H+ [cytosol] | several | - | IMGEGHBA_04559 | -
Dodecanoate transport via proton symport | Dodecanoate (n-C12:0) [periplasm] + H+ [periplasm] -> Dodecanoate (n-C12:0) [cytosol] + H+ [cytosol] | several | - | IMGEGHBA_03333 | -
Dipeptide transport via ABC system  ala asp | Ala L asp L [extracellular space] + ATP [cytosol] + H2O [cytosol] -> ADP [cytosol] + Ala L asp L [cytosol] + H+ [cytosol] + Phosphate [cytosol] | several | - | IMGEGHBA_02945 and IMGEGHBA_03132 | -
Dipeptide transport via ABC system  gly glu | ATP [cytosol] + Gly glu L [extracellular space] + H2O [cytosol] -> ADP [cytosol] + Gly glu L [cytosol] + H+ [cytosol] + Phosphate [cytosol] | several | - | IMGEGHBA_02945 and IMGEGHBA_03132 | -
Dipeptide transport via ABC system  met ala | ATP [cytosol] + H2O [cytosol] + Met L ala L C8H16N2O3S [extracellular space] -> ADP [cytosol] + H+ [cytosol] + Met L ala L C8H16N2O3S [cytosol] + Phosphate [cytosol] | several | - | IMGEGHBA_02945 and IMGEGHBA_03132 | -
Dipeptide transport via ABC system  gly asp | ATP [cytosol] + Gly asp L [extracellular space] + H2O [cytosol] -> ADP [cytosol] + Gly asp L [cytosol] + H+ [cytosol] + Phosphate [cytosol] | several | - | IMGEGHBA_02945 and IMGEGHBA_03132 | -
Dipeptide transport via ABC system  gly pro L | ATP [cytosol] + Gly pro L C7H12N2O3 [extracellular space] + H2O [cytosol] -> ADP [cytosol] + Gly pro L C7H12N2O3 [cytosol] + H+ [cytosol] + Phosphate [cytosol] | several | - | IMGEGHBA_02945 and IMGEGHBA_03132 | -
Dipeptide transport via ABC system  cgly | ATP [cytosol] + Cys Gly [extracellular space] + H2O [cytosol] -> ADP [cytosol] + Cys Gly [cytosol] + H+ [cytosol] + Phosphate [cytosol] | several | - | IMGEGHBA_02945 and IMGEGHBA_03132 | -
Dipeptide transport via ABC system  ala glu | Ala L glu L [extracellular space] + ATP [cytosol] + H2O [cytosol] -> ADP [cytosol] + Ala L glu L [cytosol] + H+ [cytosol] + Phosphate [cytosol] | several | - | IMGEGHBA_02945 and IMGEGHBA_03132 | -
Dipeptide transport via ABC system  gly asn | ATP [cytosol] + Gly asn L [extracellular space] + H2O [cytosol] -> ADP [cytosol] + Gly asn L [cytosol] + H+ [cytosol] + Phosphate [cytosol] | several | - | IMGEGHBA_02945 and IMGEGHBA_03132 | -
D-serine transport via proton symport | H+ [extracellular space] + D-Serine [extracellular space] -> H+ [cytosol] + D-Serine [cytosol] | several | - | IMGEGHBA_04559 | -
DTMP transport inout via proton symport | DTMP [extracellular space] + H+ [extracellular space] -> DTMP [cytosol] + H+ [cytosol] | several | - | - | -
Iron (II) transport via ABC system | ATP [cytosol] + Fe2+ [extracellular space] + H2O [cytosol] -> ADP [cytosol] + Fe2+ [cytosol] + H+ [cytosol] + Phosphate [cytosol] | several | - | IMGEGHBA_02940 or IMGEGHBA_02941 or IMGEGHBA_02943 or (IMGEGHBA_02304 and IMGEGHBA_02306) or (IMGEGHBA_01991 and IMGEGHBA_02304 and IMGEGHBA_03220) | -
Iron transport from ferric-dicitrate via ABC system | ATP [cytosol] + Fe(III)dicitrate [extracellular space] + H2O [cytosol] -> ADP [cytosol] + 2 Citrate [cytosol] + Iron (Fe3+) [cytosol] + H+ [cytosol] + Phosphate [cytosol] | several | - | IMGEGHBA_01991 and IMGEGHBA_03220 | -
Citrate transport via acetate antiport | Acetate [extracellular space] + Citrate [cytosol] -> Acetate [cytosol] + Citrate [extracellular space] | several | - | IMGEGHBA_02001 | -
Iron  III  dicitrate transport via ABC system | ATP [cytosol] + 2 Citrate [extracellular space] + Iron (Fe3+) [extracellular space] + H2O [cytosol] -> ADP [cytosol] + 2 Citrate [cytosol] + Iron (Fe3+) [cytosol] + H+ [cytosol] + Phosphate [cytosol] | several | - | IMGEGHBA_00252 or IMGEGHBA_03779 | -
Ferric iron uptake, plasma membrane | Iron (Fe3+) [extracellular space] <-> Iron (Fe3+) [cytosol] | several | - | IMGEGHBA_02993 or IMGEGHBA_02996 | -
Iron (III) transport via ABC system | ATP [cytosol] + Iron (Fe3+) [extracellular space] + H2O [cytosol] -> ADP [cytosol] + Iron (Fe3+) [cytosol] + H+ [cytosol] + Phosphate [cytosol] | several | 3.6.3.30 | IMGEGHBA_00253 or IMGEGHBA_04620 | -
D-fructose transport via PEP:Pyr PTS | D-Fructose [extracellular space] + Phosphoenolpyruvate [cytosol] -> D-Fructose 1-phosphate [cytosol] + Pyruvate [cytosol] | several | - | IMGEGHBA_01163 or IMGEGHBA_01366 or IMGEGHBA_02526 or (IMGEGHBA_01163 and IMGEGHBA_01643) or (IMGEGHBA_01643 and IMGEGHBA_02526) | -
D-galactonate transport via proton symport, reversible | D-Galactonate [extracellular space] + H+ [extracellular space] -> D-Galactonate [cytosol] + H+ [cytosol] | several | - | - | -
Galactitol transport via PEP:Pyr PTS | Galactitol [extracellular space] + Phosphoenolpyruvate [cytosol] -> Galactitol 1-phosphate [cytosol] + Pyruvate [cytosol] | several | - | IMGEGHBA_01163 or IMGEGHBA_02518 or (IMGEGHBA_01163 and IMGEGHBA_02519) or (IMGEGHBA_02517 and IMGEGHBA_02519) | -
D-galacturonate transport via proton symport, reversible | D-Galacturonate [extracellular space] + H+ [extracellular space] -> D-Galacturonate [cytosol] + H+ [cytosol] | several | - | IMGEGHBA_03505 | -
D-galactose transport via ABC system | ATP [cytosol] + D-Galactose [extracellular space] + H2O [cytosol] -> ADP [cytosol] + D-Galactose [cytosol] + H+ [cytosol] + Phosphate [cytosol] | several | 3.6.3.17 | IMGEGHBA_03024 and IMGEGHBA_03026 | -
D galactose transport in via proton symport | D-Galactose [extracellular space] + H+ [extracellular space] -> D-Galactose [cytosol] + H+ [cytosol] | several | - | IMGEGHBA_02229 or IMGEGHBA_03883 | -
D-glucosamine transport via PEP:Pyr PTS | D-Glucosamine [extracellular space] + Phosphoenolpyruvate [cytosol] -> D-Glucosamine 6-phosphate [cytosol] + Pyruvate [cytosol] | several | - | IMGEGHBA_01163 or IMGEGHBA_02526 | -
D gluconate transport via proton symport | D Gluconate [extracellular space] + H+ [extracellular space] -> D Gluconate [cytosol] + H+ [cytosol] | several | - | - | -
D-glucuronate transport via proton symport, reversible | D-Glucuronate [extracellular space] + H+ [extracellular space] -> D-Glucuronate [cytosol] + H+ [cytosol] | several | - | IMGEGHBA_03505 | -
D-glucose transport via ABC system | ATP [cytosol] + D-Glucose [extracellular space] + H2O [cytosol] -> ADP [cytosol] + D-Glucose [cytosol] + H+ [cytosol] + Phosphate [cytosol] | several | 3.6.3.17 | (IMGEGHBA_03024 and IMGEGHBA_03026) or (IMGEGHBA_00113 and IMGEGHBA_01749 and IMGEGHBA_03668) or (IMGEGHBA_00113 and IMGEGHBA_01954 and IMGEGHBA_02083 and IMGEGHBA_03259) or (IMGEGHBA_01706 and IMGEGHBA_01746 and IMGEGHBA_01747 and IMGEGHBA_02144) | -
D-glucose transport via PEP:Pyr PTS | D-Glucose [extracellular space] + Phosphoenolpyruvate [cytosol] -> D-Glucose 6-phosphate [cytosol] + Pyruvate [cytosol] | several | - | IMGEGHBA_01163 or IMGEGHBA_02526 | -
L-glutamine transport via ABC system | ATP [cytosol] + L-Glutamine [extracellular space] + H2O [cytosol] -> ADP [cytosol] + L-Glutamine [cytosol] + H+ [cytosol] + Phosphate [cytosol] | several | 3.6.3.21 | IMGEGHBA_02098 or IMGEGHBA_03149 or IMGEGHBA_03626 or IMGEGHBA_03722 or (IMGEGHBA_02087 and IMGEGHBA_02099) or (IMGEGHBA_04394 and IMGEGHBA_04397) or (IMGEGHBA_02098 and IMGEGHBA_02951 and IMGEGHBA_02952) or (IMGEGHBA_02087 and IMGEGHBA_02099 and IMGEGHBA_03626 and IMGEGHBA_04395) | -
L-glutamate transport via ABC system | ATP [cytosol] + L-Glutamate [extracellular space] + H2O [cytosol] -> ADP [cytosol] + L-Glutamate [cytosol] + H+ [cytosol] + Phosphate [cytosol] | several | 3.6.3.21 | IMGEGHBA_02098 or IMGEGHBA_03149 or IMGEGHBA_03722 or (IMGEGHBA_02098 and IMGEGHBA_03149) or (IMGEGHBA_03149 and IMGEGHBA_03722) | -
Glycine betaine transport via ABC system | ATP [cytosol] + Glycine betaine [extracellular space] + H2O [cytosol] -> ADP [cytosol] + Glycine betaine [cytosol] + H+ [cytosol] + Phosphate [cytosol] | several | - | IMGEGHBA_01320 or IMGEGHBA_03017 or (IMGEGHBA_03016 and IMGEGHBA_03017) | -
Sn-Glycerol 3-phosphate transport via ABC system | ATP [cytosol] + Glycerol 3-phosphate [extracellular space] + H2O [cytosol] -> ADP [cytosol] + Glycerol 3-phosphate [cytosol] + H+ [cytosol] + Phosphate [cytosol] | several | 3.6.3.20 | (IMGEGHBA_00111 and IMGEGHBA_03025) or (IMGEGHBA_02081 and IMGEGHBA_03261 and IMGEGHBA_03742) | -
Gly-Cys ABC transporters | ATP [cytosol] + Gly-Cys [extracellular space] + H2O [cytosol] -> ADP [cytosol] + Gly-Cys [cytosol] + Phosphate [cytosol] | several | - | - | -
Dipeptide transport via ABC system gly-gln | ATP [cytosol] + Gly-Gln [extracellular space] + H2O [cytosol] -> ADP [cytosol] + Gly-Gln [cytosol] + H+ [cytosol] + Phosphate [cytosol] | several | - | - | -
Gly-Leu ABC transporters | ATP [cytosol] + Gly-Leu [extracellular space] + H2O [cytosol] -> ADP [cytosol] + Gly-Leu [cytosol] + Phosphate [cytosol] | several | - | - | -
Dipeptide transport via ABC system gly-met | ATP [cytosol] + Gly-Met [extracellular space] + H2O [cytosol] -> ADP [cytosol] + Gly-Met [cytosol] + H+ [cytosol] + Phosphate [cytosol] | several | - | - | -
Gly-Phe ABC transporters | ATP [cytosol] + Gly-Phe [extracellular space] + H2O [cytosol] -> ADP [cytosol] + Gly-Phe [cytosol] + Phosphate [cytosol] | several | - | - | -
Gly-Try ABC transporters | ATP [cytosol] + Gly-Tyr [extracellular space] + H2O [cytosol] -> ADP [cytosol] + Gly-Tyr [cytosol] + Phosphate [cytosol] | several | - | - | -
Glycine transport via ABC system | ATP [cytosol] + Glycine [periplasm] + H2O [cytosol] -> ADP [cytosol] + Glycine [cytosol] + H+ [cytosol] + Phosphate [cytosol] | several | - | (IMGEGHBA_02065 and IMGEGHBA_04267) or (IMGEGHBA_00861 and IMGEGHBA_00862 and IMGEGHBA_00863 and IMGEGHBA_03152) | -
Glutathione transport | ATP [cytosol] + Reduced glutathione [extracellular space] + H2O [cytosol] -> ADP [cytosol] + Reduced glutathione [cytosol] + H+ [cytosol] + Phosphate [cytosol] | several | - | (IMGEGHBA_01379 and IMGEGHBA_02033) or (IMGEGHBA_02098 and IMGEGHBA_03149) or (IMGEGHBA_03149 and IMGEGHBA_04394) or (IMGEGHBA_01375 and IMGEGHBA_02946 and IMGEGHBA_04424) or (IMGEGHBA_01375 and IMGEGHBA_03094 and IMGEGHBA_04424) or (IMGEGHBA_01375 and IMGEGHBA_02380 and IMGEGHBA_02946 and IMGEGHBA_04424) or (IMGEGHBA_01375 and IMGEGHBA_02380 and IMGEGHBA_03094 and IMGEGHBA_04424) | -
Heme transport via ABC system | ATP [cytosol] + H2O [cytosol] + Protoheme [extracellular space] -> ADP [cytosol] + H+ [cytosol] + Protoheme [cytosol] + Phosphate [cytosol] | several | 3.6.3.41 | IMGEGHBA_01576 | -
Hexanesulfonate transport via ABC system | ATP [cytosol] + H2O [cytosol] + Hexanesulfonate [extracellular space] -> ADP [cytosol] + H+ [cytosol] + Hexanesulfonate [cytosol] + Phosphate [cytosol] | several | - | IMGEGHBA_02766 and IMGEGHBA_03341 | -
L-histidine transport via ABC system | ATP [cytosol] + H2O [cytosol] + L-Histidine [extracellular space] -> ADP [cytosol] + H+ [cytosol] + L-Histidine [cytosol] + Phosphate [cytosol] | several | 3.6.3.21 | IMGEGHBA_02098 or IMGEGHBA_03149 or IMGEGHBA_03163 or IMGEGHBA_03722 or IMGEGHBA_03768 or IMGEGHBA_03769 | -
Hydroxymethl pyrimidine phosphate ABC transport | 4-Amino-5-hydroxymethyl-2-methylpyrimidine [extracellular space] + ATP [cytosol] + H2O [cytosol] -> 4-Amino-5-hydroxymethyl-2-methylpyrimidine [cytosol] + ADP [cytosol] + H+ [cytosol] + Phosphate [cytosol] | several | - | - | -
Ydroxyphenylacetate transport in via proton symporter | 4-Hydroxyphenylacetate [extracellular space] + H+ [extracellular space] -> 4-Hydroxyphenylacetate [cytosol] + H+ [cytosol] | several | - | - | -
L-isoleucine transport via ABC system | ATP [cytosol] + H2O [cytosol] + L-Isoleucine [extracellular space] -> ADP [cytosol] + H+ [cytosol] + L-Isoleucine [cytosol] + Phosphate [cytosol] | several | - | IMGEGHBA_02098 or IMGEGHBA_03149 or IMGEGHBA_03722 or (IMGEGHBA_02876 and IMGEGHBA_04025) | -
Inositol transport in via ABC transport | ATP [cytosol] + H2O [cytosol] + Myo-Inositol [extracellular space] -> ADP [cytosol] + H+ [cytosol] + Myo-Inositol [cytosol] + Phosphate [cytosol] | several | - | IMGEGHBA_02489 and IMGEGHBA_03742 | -
Inositol transport in via proton symport | H+ [extracellular space] + Myo-Inositol [extracellular space] -> H+ [cytosol] + Myo-Inositol [cytosol] | several | - | IMGEGHBA_02229 | -
Potassium ABC transporter | ATP [cytosol] + H2O [cytosol] + Potassium [extracellular space] -> ADP [cytosol] + H+ [cytosol] + Potassium [cytosol] + Phosphate [cytosol] | several | 3.6.3.10, 3.6.3.12 | IMGEGHBA_03638 and IMGEGHBA_03640 and IMGEGHBA_03641 | -
Lactose transport via ABC system (import) | ATP [cytosol] + H2O [cytosol] + Lactose [extracellular space] -> ADP [cytosol] + H+ [cytosol] + Lactose [cytosol] + Phosphate [cytosol] | several | - | (IMGEGHBA_01749 and IMGEGHBA_03668) or (IMGEGHBA_00113 and IMGEGHBA_01749 and IMGEGHBA_03668) | -
Cysteate transport via ABC system | L-Cysteate [extracellular space] + ATP [cytosol] + H2O [cytosol] -> L-Cysteate [cytosol] + ADP [cytosol] + H+ [cytosol] + Phosphate [cytosol] | several | - | IMGEGHBA_02766 and IMGEGHBA_03341 | -
L-leucine transport via ABC system | ATP [cytosol] + H2O [cytosol] + L-Leucine [extracellular space] -> ADP [cytosol] + H+ [cytosol] + L-Leucine [cytosol] + Phosphate [cytosol] | several | - | IMGEGHBA_02098 or IMGEGHBA_03149 or IMGEGHBA_03722 or (IMGEGHBA_02876 and IMGEGHBA_04025) | -
L leucine reversible transport via proton symport | H+ [extracellular space] + L-Leucine [extracellular space] -> H+ [cytosol] + L-Leucine [cytosol] | several | - | IMGEGHBA_03072 | -
Lipoate transport via proton symport | H+ [extracellular space] + Lipoate [extracellular space] -> H+ [cytosol] + Lipoate [cytosol] | several | - | IMGEGHBA_00630 | -
L lysine transport out via proton antiport reversible | H+ [extracellular space] + L-Lysine [cytosol] -> H+ [cytosol] + L-Lysine [extracellular space] | several | - | IMGEGHBA_00869 or IMGEGHBA_03585 | -
MALTHPabc | ATP [cytosol] + H2O [cytosol] + Maltoheptaose [extracellular space] -> ADP [cytosol] + H+ [cytosol] + Maltoheptaose [cytosol] + Phosphate [cytosol] | several | - | IMGEGHBA_01746 and IMGEGHBA_01747 and IMGEGHBA_02144 | -
Maltohexaose transport via ABC system | ATP [cytosol] + H2O [cytosol] + Maltohexaose [extracellular space] -> ADP [cytosol] + H+ [cytosol] + Maltohexaose [cytosol] + Phosphate [cytosol] | several | - | IMGEGHBA_01747 and IMGEGHBA_02959 and IMGEGHBA_03742 | -
Maltotriose transport via ABC system | ATP [cytosol] + H2O [cytosol] + Maltotriose [extracellular space] -> ADP [cytosol] + H+ [cytosol] + Maltotriose [cytosol] + Phosphate [cytosol] | several | 3.6.3 | (IMGEGHBA_03024 and IMGEGHBA_03026) or (IMGEGHBA_01747 and IMGEGHBA_02959 and IMGEGHBA_03742) | -
Maltose transport via ABC system | ATP [cytosol] + H2O [cytosol] + Maltose [extracellular space] -> ADP [cytosol] + H+ [cytosol] + Maltose [cytosol] + Phosphate [cytosol] | several | 3.6.3.19 | IMGEGHBA_02959 or (IMGEGHBA_01747 and IMGEGHBA_03742) or (IMGEGHBA_01757 and IMGEGHBA_02081) or (IMGEGHBA_01957 and IMGEGHBA_03742) or (IMGEGHBA_03024 and IMGEGHBA_03026) or (IMGEGHBA_00113 and IMGEGHBA_01749 and IMGEGHBA_03668) or (IMGEGHBA_00113 and IMGEGHBA_01954 and IMGEGHBA_02083 and IMGEGHBA_03259) or (IMGEGHBA_01706 and IMGEGHBA_01746 and IMGEGHBA_01747 and IMGEGHBA_02144) | -
Maltose transport via PEP:Pyr PTS | Maltose [extracellular space] + Phosphoenolpyruvate [cytosol] -> Maltose 6'-phosphate [cytosol] + Pyruvate [cytosol] | several | - | IMGEGHBA_01163 or IMGEGHBA_02526 | -
L malate reversible transport via proton symport | H+ [extracellular space] + L-Malate [extracellular space] -> H+ [cytosol] + L-Malate [cytosol] | several | - | IMGEGHBA_02001 | -
MAN1P transport inout via proton symport | H+ [extracellular space] + D-Mannose 1-phosphate [extracellular space] <-> H+ [cytosol] + D-Mannose 1-phosphate [cytosol] | several | - | - | -
D-mannose transport via PEP:Pyr PTS | D-Mannose [extracellular space] + Phosphoenolpyruvate [cytosol] -> D-Mannose 6-phosphate [cytosol] + Pyruvate [cytosol] | several | - | IMGEGHBA_01163 or IMGEGHBA_01366 or IMGEGHBA_01643 or IMGEGHBA_02526 | -
Melibiose transport via ABC system (import) | ATP [cytosol] + H2O [cytosol] + Melibiose [extracellular space] -> ADP [cytosol] + H+ [cytosol] + Melibiose [cytosol] + Phosphate [cytosol] | several | - | IMGEGHBA_03024 and IMGEGHBA_03026 | -
D-methionine transport via ABC system | ATP [cytosol] + H2O [cytosol] + D-Methionine [extracellular space] -> ADP [cytosol] + H+ [cytosol] + D-Methionine [cytosol] + Phosphate [cytosol] | several | - | IMGEGHBA_01217 or IMGEGHBA_02098 or IMGEGHBA_02934 | -
L methionine R oxide transport via ABC system | ATP [cytosol] + H2O [cytosol] + L methionine R oxide [extracellular space] -> ADP [cytosol] + H+ [cytosol] + L methionine R oxide [cytosol] + Phosphate [cytosol] | several | - | IMGEGHBA_02098 or IMGEGHBA_02934 | -
L methionine S oxide transport via ABC system | ATP [cytosol] + H2O [cytosol] + L Methionine S oxide [extracellular space] -> ADP [cytosol] + H+ [cytosol] + L Methionine S oxide [cytosol] + Phosphate [cytosol] | several | - | IMGEGHBA_02098 or IMGEGHBA_02934 | -
L-methionine transport via ABC system | ATP [cytosol] + H2O [cytosol] + L-Methionine [extracellular space] -> ADP [cytosol] + H+ [cytosol] + L-Methionine [cytosol] + Phosphate [cytosol] | several | - | IMGEGHBA_00627 or IMGEGHBA_02098 or IMGEGHBA_02934 or IMGEGHBA_03149 or IMGEGHBA_03722 or IMGEGHBA_04259 or (IMGEGHBA_00627 and IMGEGHBA_04259) | -
Magnesium transport in/out via permease (no H+) | Magnesium [cytosol] <-> Magnesium [extracellular space] | several | - | IMGEGHBA_00039 or IMGEGHBA_03053 or IMGEGHBA_03806 | -
Mannitol transport via PEP:Pyr PTS | D-Mannitol [extracellular space] + Phosphoenolpyruvate [cytosol] -> D-Mannitol 1-phosphate [cytosol] + Pyruvate [cytosol] | several | - | IMGEGHBA_01163 or IMGEGHBA_02526 | -
Manganese transport via ABC system | ATP [cytosol] + H2O [cytosol] + Manganese [extracellular space] -> ADP [cytosol] + H+ [cytosol] + Manganese [cytosol] + Phosphate [cytosol] | several | 3.6.3.35 | IMGEGHBA_00498 or IMGEGHBA_04354 or IMGEGHBA_04355 or (IMGEGHBA_04354 and IMGEGHBA_04355) | -
Manganese transport in via proton symport | H+ [extracellular space] + Manganese [extracellular space] -> H+ [cytosol] + Manganese [cytosol] | several | - | IMGEGHBA_00176 | -
Molybdate transport via ABC system | ATP [cytosol] + H2O [cytosol] + Molybdate [extracellular space] -> ADP [cytosol] + H+ [cytosol] + Molybdate [cytosol] + Phosphate [cytosol] | several | 3.6.3.29 | IMGEGHBA_00530 or IMGEGHBA_04643 | -
Methanesulfonate transport via ABC system | ATP [cytosol] + H2O [cytosol] + Methanesulfonate [extracellular space] -> ADP [cytosol] + H+ [cytosol] + Methanesulfonate [cytosol] + Phosphate [cytosol] | several | - | IMGEGHBA_02766 and IMGEGHBA_03341 | -
Nickel transport via ABC system | ATP [cytosol] + H2O [cytosol] + Nickel [extracellular space] -> ADP [cytosol] + H+ [cytosol] + Nickel [cytosol] + Phosphate [cytosol] | several | 3.6.3.24 | IMGEGHBA_01375 or IMGEGHBA_03093 or IMGEGHBA_03095 | -
Phosphate transport via ABC system | ATP [cytosol] + H2O [cytosol] + Phosphate [extracellular space] -> ADP [cytosol] + H+ [cytosol] + 2 Phosphate [cytosol] | several | 3.6.3.27 | IMGEGHBA_01438 or (IMGEGHBA_01435 and IMGEGHBA_01436 and IMGEGHBA_01437 and IMGEGHBA_01438) | -
Tripeptide Opp3 transport | ATP [cytosol] + H2O [cytosol] + Proline-histidine-glutamine tripeptide [extracellular space] -> ADP [cytosol] + H+ [cytosol] + Phosphate [cytosol] + Proline-histidine-glutamine tripeptide [cytosol] | several | - | IMGEGHBA_02516 and IMGEGHBA_02729 and IMGEGHBA_02755 | -
L-proline transport via ABC system | ATP [cytosol] + H2O [cytosol] + L-Proline [extracellular space] -> ADP [cytosol] + H+ [cytosol] + Phosphate [cytosol] + L-Proline [cytosol] | several | - | IMGEGHBA_02098 or IMGEGHBA_03017 or IMGEGHBA_03149 or IMGEGHBA_03722 or (IMGEGHBA_03016 and IMGEGHBA_03017) | -
Putrescine transport via ABC system | ATP [cytosol] + H2O [cytosol] + Putrescine [extracellular space] -> ADP [cytosol] + H+ [cytosol] + Phosphate [cytosol] + Putrescine [cytosol] | several | 3.6.3.31 | IMGEGHBA_02211 or IMGEGHBA_02357 or IMGEGHBA_03060 or IMGEGHBA_04377 or IMGEGHBA_04620 or (IMGEGHBA_02211 and IMGEGHBA_02900) or (IMGEGHBA_04434 and IMGEGHBA_04618) or (IMGEGHBA_02211 and IMGEGHBA_02358 and IMGEGHBA_03610) or (IMGEGHBA_03545 and IMGEGHBA_03611 and IMGEGHBA_03612) | -
Riboflavin transport in via proton symport | H+ [extracellular space] + Riboflavin C17H20N4O6 [extracellular space] -> H+ [cytosol] + Riboflavin C17H20N4O6 [cytosol] | several | - | IMGEGHBA_02721 | -
L-rhamnose transport (ATP-dependent) | ATP [cytosol] + H2O [cytosol] + L-Rhamnose [extracellular space] -> ADP [cytosol] + H+ [cytosol] + Phosphate [cytosol] + L-Rhamnose [cytosol] | several | - | IMGEGHBA_02373 and IMGEGHBA_04452 | -
Tripeptide transport | ATP [cytosol] + H2O [cytosol] + Serine-glutamine-glycine tripeptide [extracellular space] -> ADP [cytosol] + H+ [cytosol] + Phosphate [cytosol] + Serine-glutamine-glycine tripeptide [cytosol] | several | - | IMGEGHBA_02516 and IMGEGHBA_02729 and IMGEGHBA_02755 | -
L-serine transport via ABC system (periplasm) | ATP [cytosol] + H2O [cytosol] + L-Serine [periplasm] -> ADP [cytosol] + H+ [cytosol] + Phosphate [cytosol] + L-Serine [cytosol] | several | - | IMGEGHBA_02065 and IMGEGHBA_04267 | -
L serine reversible transport via proton symport | H+ [extracellular space] + L-Serine [extracellular space] -> H+ [cytosol] + L-Serine [cytosol] | several | - | IMGEGHBA_04559 | -
SKMt2 | H+ [extracellular space] + Shikimate [extracellular space] -> H+ [cytosol] + Shikimate [cytosol] | several | - | IMGEGHBA_02975 | -
Siderophore Mediated Iron Acquisition: Staphyloferrin A transport via ABC | ATP [cytosol] + H2O [cytosol] + Iron bound extracellular staphyloferrin B [extracellular space] -> ADP [cytosol] + Fe2+ [cytosol] + H+ [cytosol] + Phosphate [cytosol] + Staphyloferrin B [cytosol] | several | - | IMGEGHBA_01991 and IMGEGHBA_02304 and IMGEGHBA_03220 | -
STFRNBt | Staphyloferrin B [cytosol] -> Staphyloferrin B [extracellular space] | several | - | IMGEGHBA_03081 | -
Siderophore Mediated Iron Acquisition: Staphyloferrin B transport via ABC | ATP [cytosol] + H2O [cytosol] + Iron bound extracellular staphyloferrin A [extracellular space] -> ADP [cytosol] + Fe2+ [cytosol] + H+ [cytosol] + Phosphate [cytosol] + Staphyloferrin A [cytosol] | several | - | IMGEGHBA_02304 and IMGEGHBA_02306 | -
Siderophore Mediated Iron Acquisition: Staphyloferrin A export | ATP [cytosol] + H2O [cytosol] + Staphyloferrin A [cytosol] -> ADP [cytosol] + H+ [cytosol] + Phosphate [cytosol] + Staphyloferrin A [extracellular space] | several | - | IMGEGHBA_01991 and IMGEGHBA_02304 and IMGEGHBA_03220 | -
STFRNAt | Staphyloferrin A [cytosol] -> Staphyloferrin A [extracellular space] | several | - | IMGEGHBA_03825 | -
Sulfate transport in via proton symport | H+ [extracellular space] + Sulfate [extracellular space] -> H+ [cytosol] + Sulfate [cytosol] | several | - | IMGEGHBA_01562 or IMGEGHBA_04158 | -
Spermidine transport via ABC system | ATP [cytosol] + H2O [cytosol] + Spermidine [extracellular space] -> ADP [cytosol] + H+ [cytosol] + Phosphate [cytosol] + Spermidine [cytosol] | several | 3.6.3.31 | IMGEGHBA_02211 or IMGEGHBA_03612 or (IMGEGHBA_02211 and IMGEGHBA_02900) or (IMGEGHBA_04434 and IMGEGHBA_04618) or (IMGEGHBA_02211 and IMGEGHBA_02358 and IMGEGHBA_03610) | -
Sucrose ABC transporter (periplasm) | ATP [cytosol] + H2O [cytosol] + Sucrose [periplasm] -> ADP [cytosol] + H+ [cytosol] + Phosphate [cytosol] + Sucrose [cytosol] | several | - | IMGEGHBA_01746 and IMGEGHBA_03026 | -
Sucrose transport via PEP:Pyr PTS | Phosphoenolpyruvate [cytosol] + Sucrose [extracellular space] -> Pyruvate [cytosol] + Sucrose 6-phosphate [cytosol] | several | - | IMGEGHBA_01163 or IMGEGHBA_02526 | -
Sulfate transport via ABC system | ATP [cytosol] + H2O [cytosol] + Sulfate [extracellular space] -> ADP [cytosol] + H+ [cytosol] + Phosphate [cytosol] + Sulfate [cytosol] | several | 3.6.3.25 | IMGEGHBA_00530 or IMGEGHBA_01591 or IMGEGHBA_02987 or (IMGEGHBA_03513 and IMGEGHBA_04619) or (IMGEGHBA_01588 and IMGEGHBA_01589 and IMGEGHBA_01590 and IMGEGHBA_01591) | -
Tartrate/succinate antiporter | Succinate [cytosol] + L-tartrate [extracellular space] <-> Succinate [extracellular space] + L-tartrate [cytosol] | several | - | - | -
Taurine transport via ABC system | ATP [cytosol] + H2O [cytosol] + Taurine [extracellular space] -> ADP [cytosol] + H+ [cytosol] + Phosphate [cytosol] + Taurine [cytosol] | several | 3.6.3.36 | IMGEGHBA_02256 or IMGEGHBA_03173 or IMGEGHBA_03174 or IMGEGHBA_04290 or (IMGEGHBA_02256 and IMGEGHBA_03196) or (IMGEGHBA_02766 and IMGEGHBA_03341) | -
Trehalose  transport via ABC system | ATP [cytosol] + H2O [cytosol] + Trehalose [extracellular space] -> ADP [cytosol] + H+ [cytosol] + Phosphate [cytosol] + Trehalose [cytosol] | several | - | (IMGEGHBA_03024 and IMGEGHBA_03026) or (IMGEGHBA_01746 and IMGEGHBA_01747 and IMGEGHBA_02144) | -
Trehalose transport via PEP:Pyr PTS | Phosphoenolpyruvate [cytosol] + Trehalose [extracellular space] -> Pyruvate [cytosol] + Alpha,alpha'-Trehalose 6-phosphate [cytosol] | several | 2.7.1.69 | IMGEGHBA_01163 or IMGEGHBA_02526 | -
Thiosulfate transport via ABC system | ATP [cytosol] + H2O [cytosol] + Thiosulfate [extracellular space] -> ADP [cytosol] + H+ [cytosol] + Phosphate [cytosol] + Thiosulfate [cytosol] | several | 3.6.3.25 | IMGEGHBA_00530 or (IMGEGHBA_03513 and IMGEGHBA_04619) | -
Tetradecanoate transport via proton symport | H+ [periplasm] + Tetradecanoate (n-C14:0) [periplasm] -> H+ [cytosol] + Tetradecanoate (n-C14:0) [cytosol] | several | - | IMGEGHBA_03333 | -
Uracil transport in via proton symport | H+ [extracellular space] + Uracil [extracellular space] -> H+ [cytosol] + Uracil [cytosol] | several | - | IMGEGHBA_03841 | -
L-valine transport via ABC system | ATP [cytosol] + H2O [cytosol] + L-Valine [extracellular space] -> ADP [cytosol] + H+ [cytosol] + Phosphate [cytosol] + L-Valine [cytosol] | several | - | IMGEGHBA_02098 or IMGEGHBA_03149 or IMGEGHBA_03722 or (IMGEGHBA_02876 and IMGEGHBA_04025) | -
L valine reversible transport via proton symport | H+ [extracellular space] + L-Valine [extracellular space] -> H+ [cytosol] + L-Valine [cytosol] | several | - | IMGEGHBA_03072 | -
D-xylose transport via ABC system | ATP [cytosol] + H2O [cytosol] + D-Xylose [extracellular space] -> ADP [cytosol] + H+ [cytosol] + Phosphate [cytosol] + D-Xylose [cytosol] | several | - | (IMGEGHBA_02373 and IMGEGHBA_04452) or (IMGEGHBA_02819 and IMGEGHBA_04540 and IMGEGHBA_04542) | -
D-xylose transport in via proton symport | H+ [extracellular space] + D-Xylose [extracellular space] -> H+ [cytosol] + D-Xylose [cytosol] | several | - | IMGEGHBA_01748 or IMGEGHBA_02229 | -
Zinc transport via ABC system | ATP [cytosol] + H2O [cytosol] + Zinc [extracellular space] -> ADP [cytosol] + H+ [cytosol] + Phosphate [cytosol] + Zinc [cytosol] | several | 3.6.3.5 | IMGEGHBA_00334 or IMGEGHBA_03095 | -
Facilitated diffusion | Folate [extracellular space] -> Folate [cytosol] | several | - | IMGEGHBA_02721 | -
Acetoin transport via ABC system | R Acetoin [extracellular space] + ATP [cytosol] + H2O [cytosol] -> R Acetoin [cytosol] + ADP [cytosol] + H+ [cytosol] + Phosphate [cytosol] | several | - | IMGEGHBA_01568 or (IMGEGHBA_00763 and IMGEGHBA_01568) | -
Acetoin efflux  via ABC system | R Acetoin [cytosol] + ATP [cytosol] + H2O [cytosol] -> R Acetoin [extracellular space] + ADP [cytosol] + H+ [cytosol] + Phosphate [cytosol] | several | - | IMGEGHBA_00763 and IMGEGHBA_01568 | -
Cobalt (Co+2) transport via diffusion (extracellular to cytoplasm) | Co2+ [cytosol] <-> Co2+ [extracellular space] | several | - | IMGEGHBA_00039 | -
Cobalt transport via ABC system | ATP [cytosol] + Co2+ [extracellular space] + H2O [cytosol] -> ADP [cytosol] + Co2+ [cytosol] + H+ [cytosol] + Phosphate [cytosol] | several | - | IMGEGHBA_02510 or IMGEGHBA_02720 or IMGEGHBA_03095 or (IMGEGHBA_02509 and IMGEGHBA_02510) | -
Copper transport via ABC system | ATP [cytosol] + Copper [extracellular space] + H2O [cytosol] -> ADP [cytosol] + Copper [cytosol] + H+ [cytosol] + Phosphate [cytosol] | several | 3.6.3.4 | IMGEGHBA_01841 | -
Copper export via ATPase | ATP [cytosol] + Copper [cytosol] + H2O [cytosol] -> ADP [cytosol] + Copper [extracellular space] + H+ [cytosol] + Phosphate [cytosol] | several | 3.6.3.4 | IMGEGHBA_00650 or IMGEGHBA_01841 or IMGEGHBA_02767 | -
D-ribose transport via ABC system | ATP [cytosol] + H2O [cytosol] + D-Ribose [extracellular space] -> ADP [cytosol] + H+ [cytosol] + Phosphate [cytosol] + D-Ribose [cytosol] | several | 3.6.3.17 | (IMGEGHBA_02115 and IMGEGHBA_04469) or (IMGEGHBA_02432 and IMGEGHBA_04415) or (IMGEGHBA_00113 and IMGEGHBA_01749 and IMGEGHBA_03668) or (IMGEGHBA_02113 and IMGEGHBA_02819 and IMGEGHBA_04405) or (IMGEGHBA_02114 and IMGEGHBA_02115 and IMGEGHBA_04467) or (IMGEGHBA_02413 and IMGEGHBA_02819 and IMGEGHBA_03831) or (IMGEGHBA_00113 and IMGEGHBA_01954 and IMGEGHBA_02083 and IMGEGHBA_03259) or (IMGEGHBA_00260 and IMGEGHBA_02413 and IMGEGHBA_04407 and IMGEGHBA_04469) or (IMGEGHBA_01706 and IMGEGHBA_01746 and IMGEGHBA_01747 and IMGEGHBA_02144) | -
D ribose transport out via ABC system | ATP [cytosol] + H2O [cytosol] + D-Ribose [cytosol] -> ADP [cytosol] + H+ [cytosol] + Phosphate [cytosol] + D-Ribose [extracellular space] | several | - | IMGEGHBA_00260 and IMGEGHBA_02413 and IMGEGHBA_04407 and IMGEGHBA_04469 | -
Boundary reactions, extracellular space, both ways: 4-Hydroxy-benzyl alcohol; L Arabinitol; 1-deoxy-D-xylulose.
Boundary reactions, cytosol, both ways: Arsenite; R R 2 3 Butanediol; Benzaldehyde; Phenylethyl alcohol.
Boundary reactions, extracellular space, leaves the system: Pimelate; Trithionate.

Genes: IMGEGHBA_01163, IMGEGHBA_02526, IMGEGHBA_01568, IMGEGHBA_00763, IMGEGHBA_02098, IMGEGHBA_03149, IMGEGHBA_03722, IMGEGHBA_02876, IMGEGHBA_04025, IMGEGHBA_02082, IMGEGHBA_03259, IMGEGHBA_01748, IMGEGHBA_02229, IMGEGHBA_03635, IMGEGHBA_02508, IMGEGHBA_02721, IMGEGHBA_03191, IMGEGHBA_01320, IMGEGHBA_02001, IMGEGHBA_00039, IMGEGHBA_02510, IMGEGHBA_02720, IMGEGHBA_03095, IMGEGHBA_02509, IMGEGHBA_02951, IMGEGHBA_04394, IMGEGHBA_01050, IMGEGHBA_01841, IMGEGHBA_00650, IMGEGHBA_02767, IMGEGHBA_04559, IMGEGHBA_03333, IMGEGHBA_02945, IMGEGHBA_03132, IMGEGHBA_02940, IMGEGHBA_02941, IMGEGHBA_02943, IMGEGHBA_02304, IMGEGHBA_02306, IMGEGHBA_01991, IMGEGHBA_03220, IMGEGHBA_00253, IMGEGHBA_04620, IMGEGHBA_02993, IMGEGHBA_02996, IMGEGHBA_00252, IMGEGHBA_03779, IMGEGHBA_01366, IMGEGHBA_01643, IMGEGHBA_02518, IMGEGHBA_02519, IMGEGHBA_02517, IMGEGHBA_03505, IMGEGHBA_03024, IMGEGHBA_03026, IMGEGHBA_03883, IMGEGHBA_00113, IMGEGHBA_01749, IMGEGHBA_03668, IMGEGHBA_01954, IMGEGHBA_02083, IMGEGHBA_01706, IMGEGHBA_01746, IMGEGHBA_01747, IMGEGHBA_02144, IMGEGHBA_03626, IMGEGHBA_02087, IMGEGHBA_02099, IMGEGHBA_04397, IMGEGHBA_02952, IMGEGHBA_04395, IMGEGHBA_03017, IMGEGHBA_03016, IMGEGHBA_00111, IMGEGHBA_03025, IMGEGHBA_02081, IMGEGHBA_03261, IMGEGHBA_03742, IMGEGHBA_02065, IMGEGHBA_04267, IMGEGHBA_00861, IMGEGHBA_00862, IMGEGHBA_00863, IMGEGHBA_03152, IMGEGHBA_01379, IMGEGHBA_02033, IMGEGHBA_01375, IMGEGHBA_02946, IMGEGHBA_04424, IMGEGHBA_03094, IMGEGHBA_02380, IMGEGHBA_01576, IMGEGHBA_02766, IMGEGHBA_03341, IMGEGHBA_03163, IMGEGHBA_03768, IMGEGHBA_03769, IMGEGHBA_02489, IMGEGHBA_03638, IMGEGHBA_03640, IMGEGHBA_03641, IMGEGHBA_03072, IMGEGHBA_00630, IMGEGHBA_00869, IMGEGHBA_03585, IMGEGHBA_02959, IMGEGHBA_01757, IMGEGHBA_01957, IMGEGHBA_01217, IMGEGHBA_02934, IMGEGHBA_00627, IMGEGHBA_04259, IMGEGHBA_03053, IMGEGHBA_03806, IMGEGHBA_00498, IMGEGHBA_04354, IMGEGHBA_04355, IMGEGHBA_00176, IMGEGHBA_00530, IMGEGHBA_04643, IMGEGHBA_03093, IMGEGHBA_01438, IMGEGHBA_01435, IMGEGHBA_01436, IMGEGHBA_01437, IMGEGHBA_02516, IMGEGHBA_02729, IMGEGHBA_02755, IMGEGHBA_02211, IMGEGHBA_02357, IMGEGHBA_03060, IMGEGHBA_04377, IMGEGHBA_02900, IMGEGHBA_04434, IMGEGHBA_04618, IMGEGHBA_02358, IMGEGHBA_03610, IMGEGHBA_03545, IMGEGHBA_03611, IMGEGHBA_03612, IMGEGHBA_02115, IMGEGHBA_04469, IMGEGHBA_02432, IMGEGHBA_04415, IMGEGHBA_02113, IMGEGHBA_02819, IMGEGHBA_04405, IMGEGHBA_02114, IMGEGHBA_04467, IMGEGHBA_02413, IMGEGHBA_03831, IMGEGHBA_00260, IMGEGHBA_04407, IMGEGHBA_02373, IMGEGHBA_04452, IMGEGHBA_02975, IMGEGHBA_01562, IMGEGHBA_04158, IMGEGHBA_03825, IMGEGHBA_03081, IMGEGHBA_01591, IMGEGHBA_02987, IMGEGHBA_03513, IMGEGHBA_04619, IMGEGHBA_01588, IMGEGHBA_01589, IMGEGHBA_01590, IMGEGHBA_02256, IMGEGHBA_03173, IMGEGHBA_03174, IMGEGHBA_04290, IMGEGHBA_03196, IMGEGHBA_03841, IMGEGHBA_04540, IMGEGHBA_04542, IMGEGHBA_00334

Subsystem: Transport